AGORA2 Escherichia coli EC4013: Butanoate metabolism
Organism: Escherichia coli EC4013
8 reactions and 7 genes.

1. (S)-3-Hydroxybutanoyl-coa[c] 3-epimerase (3HBCOAE), EC 5.1.2.3
   (S)-3-hydroxybutanoyl-CoA(4-) <=> (R)-3-hydroxybutanoyl-CoA(4-)  (cytosol)
   Genes: (ECEC4013_RS09460 or ECEC4013_RS01880) or (ECEC4013_RS09460 or ECEC4013_RS01880)

2. Acetyl-CoA:acetoacetyl-CoA transferase, reversible (ACACCTr), EC 2.8.3.8
   Acetoacetyl-CoA + Acetate <=> Acetoacetate + Acetyl-CoA  (cytosol)
   Genes: ECEC4013_RS13250 and ECEC4013_RS13250

3. Acetyl-CoA:butyrate-CoA transferase, reversible (BUTCTr), EC 2.8.3.8
   Acetate + Butanoyl-CoA <=> Acetyl-CoA + Butyrate  (cytosol)
   Genes: ECEC4013_RS13250 and ECEC4013_RS13250

4. glutaryl-CoA dehydrogenase (GLUTCOADH2), EC 1.3.8.6
   FAD + glutaryl-CoA(5-) + H+ => crotonoyl-CoA(4-) + CO2 + FADH2  (cytosol)

5. acyl-CoA dehydrogenase (butanoyl-CoA) (ACOAD1), EC 1.3.8.1
   crotonoyl-CoA(4-) + H+ + NADH <=> Butanoyl-CoA + NAD+  (cytosol)
   Genes: ECEC4013_RS22310

6. malate decarboxylating oxidoreductase (decarboxylating) (MALDDH), EC 1.1.1.83
   D-Malate + NAD+ => CO2 + NADH + Pyruvate  (cytosol)
   Genes: ECEC4013_RS12730 and ECEC4013_RS12730

7. succinate-semialdehyde dehydrogenase (NAD), reversible (SSALxr), EC 1.2.1.16, 1.2.1.24
   H2O + NAD+ + Succinic semialdehyde <=> 2 H+ + NADH + Succinate  (cytosol)
   Genes: ECEC4013_RS14260

8. succinate-semialdehyde dehydrogenase (NADP), reversible (SSALyr), EC 1.2.1.16
   H2O + NADP+ + Succinic semialdehyde <=> 2 H+ + NADPH + Succinate  (cytosol)
   Genes: ECEC4013_RS07995

Genes: ECEC4013_RS09460, ECEC4013_RS01880, ECEC4013_RS13250, ECEC4013_RS22310, ECEC4013_RS12730, ECEC4013_RS14260, ECEC4013_RS07995